Roseburia intestinalis L1 82 (maitevs/proyecto_redes): Nucleotide interconversion
Organism: Roseburia intestinalis
15 reactions and 13 genes.
The model file names no subsystems; reactions are grouped by the subsystem or pathway that their identifiers have in BiGG, VMH, KEGG or MetaCyc, so a group may be only a fragment of its pathway.

1. ITPcytidine 5-phosphotransferase (CYTDK3)
   Cytidine + ITP(3-) -> CMP + H+ + IDP(3-)  (cytosol)
   Genes: 536231_5_peg_170 or (536231_5_peg_2624 and 536231_5_peg_2888 and 536231_5_peg_991) or 536231_5_peg_574 or 536231_5_peg_949

2. 2,3-Cyclic UMP 3-nucleotidohydrolase (23PDE2)
   2,3-cyclic UMP(1-) + H2O -> 3-UMP(2-) + H+  (cytosol)
   Genes: 536231_5_peg_248

3. 2,3-Cyclic CMP 3-nucleotidohydrolase (23PDE4)
   2,3-Cyclic CMP + H2O -> 3-cmp + H+  (cytosol)
   Genes: 536231_5_peg_248

4. 2,3-Cyclic AMP 3-nucleotidohydrolase (23PDE7)
   2,3-Cyclic AMP + H2O -> 3-AMP(2-) + H+  (cytosol)
   Genes: 536231_5_peg_248

5. 2,3-Cyclic GMP 3-nucleotidohydrolase (23PDE9)
   2,3-Cyclic GMP + H2O -> 3-GMP + H+  (cytosol)
   Genes: 536231_5_peg_248

6. ATP:dUMP Phosphotransferase (URIDK3)
   ATP-energy + DUMP <-> ADP + DUDP  (cytosol)
   Genes: 536231_5_peg_3366

7. Adenylate kinase (dUTP) (ADK11)
   AMP + DUTP <-> ADP + DUDP  (cytosol)
   Genes: 536231_5_2408_17_peg

8. ATP:AMP Phosphotransferase Ec:2.7.4.11 (r0345)
   ATP-energy + DAMP(2-) <-> ADP + DADP  (cytosol)
   Genes: 536231_5_peg_2408

9. Adenylate kinase (dATP) (ADK7)
   AMP + DATP <-> ADP + DADP  (cytosol)
   Genes: 536231_5_2408_17_peg

10. UTPcytidine 5-phosphotransferase (CYTDK4)
   Cytidine + UTP -> CMP + H+ + UDP  (cytosol)
   Genes: 536231_5_peg_2298 or (536231_5_peg_3588 and 536231_5_peg_3589)

11. Uridine triphosphate:AMP phosphotransferase (UTPATPT)
   AMP + UTP <-> ADP + UDP  (cytosol)
   Genes: 536231_5_2408_17_peg

12. Adenylate kinase (dTTP) (ADK10)
   AMP + DTTP <-> ADP + DTDP  (cytosol)
   Genes: 536231_5_2408_17_peg

13. Adenylate kinase (CTP) (ADK5)
   AMP + CTP <-> ADP + CDP  (cytosol)
   Genes: 536231_5_2408_17_peg

14. Adenylate kinase (dCTP) (ADK8)
   AMP + DCTP <-> ADP + DCDP  (cytosol)
   Genes: 536231_5_2408_17_peg

15. Adenylate kinase (dGTP) (ADK9)
   AMP + DGTP <-> ADP + DGDP  (cytosol)
   Genes: 536231_5_2408_17_peg